# Metabolic pathways - Bradyrhizobium symbiodeficiens (part 10 of 10)
KEGG pathway bsym01100
Organism: Bradyrhizobium symbiodeficiens (Prokaryotes > Bacteria > Alphaproteobacteria > Bradyrhizobium)
Derived from the reference map by orthology, which does not show that the pathway is active here.

[Other genes on the map]
  mtgA (CIT39_29840): monofunctional biosynthetic peptidoglycan transglycosylase [K03814; EC 2.4.99.28]
  CIT39_05220: aromatic ring-hydroxylating dioxygenase subunit alpha [K03862; EC 1.14.13.82]
  CIT39_05230: PDR/VanB family oxidoreductase [K03863]
  CIT39_03970: NAD(P)/FAD-dependent oxidoreductase [K03885; EC 1.6.5.9]
  CIT39_23550: FAD-dependent oxidoreductase [K03885; EC 1.6.5.9]
  CIT39_29300: NAD(P)/FAD-dependent oxidoreductase [K03885; EC 1.6.5.9]
  CIT39_09110: PBP1A family penicillin-binding protein [K05366; EC 2.4.99.28, 3.4.16.4]
  CIT39_13300: penicillin-binding protein 1A [K05366; EC 2.4.99.28, 3.4.16.4]
  CIT39_30010: penicillin-binding protein 1A [K05366; EC 2.4.99.28, 3.4.16.4]
  pbpC (CIT39_13985): penicillin-binding protein 1C [K05367; EC 2.4.99.28]
  CIT39_14450: D-alanyl-D-alanine carboxypeptidase family protein [K07258; EC 3.4.16.4]
  cycA (CIT39_02105): cytochrome c-550 CycA [K08738]
  CIT39_02375: c-type cytochrome [K08738]
  CIT39_24025: c-type cytochrome [K08738]
  CIT39_26965: cytochrome c family protein [K08738]

[Modules complete in this genome]
  Valine/isoleucine biosynthesis, pyruvate => valine / 2-oxobutanoate => isoleucine (M00019)
  Serine biosynthesis, glycerate-3P => serine (M00020)
  Cysteine biosynthesis, serine => cysteine (M00021)
  Shikimate pathway, phosphoenolpyruvate + erythrose-4P => chorismate (M00022)
  Tryptophan biosynthesis, chorismate => tryptophan (M00023)
  Tetrahydrofolate biosynthesis, GTP => THF (M00126)
  Histidine biosynthesis, PRPP => histidine (M00026)
  Ornithine biosynthesis, glutamate => ornithine (M00028)
  De novo purine biosynthesis, PRPP + glutamine => IMP (M00048)
  Adenine ribonucleotide biosynthesis, IMP => ADP,ATP (M00049)
  Guanine ribonucleotide biosynthesis, IMP => GDP,GTP (M00050)
  Pyrimidine ribonucleotide biosynthesis, UMP => UDP/UTP,CDP/CTP (M00052)
  Cytochrome c oxidase, cbb3-type (M00156)
  Polyamine biosynthesis, arginine => ornithine => putrescine (M00134)
  beta-Oxidation, acyl-CoA synthesis (M00086)
  NADH:quinone oxidoreductase, prokaryotes (M00144)
  Succinate dehydrogenase, prokaryotes (M00149)
  Citrate cycle, first carbon oxidation, oxaloacetate => 2-oxoglutarate (M00010)
  Citrate cycle, second carbon oxidation, 2-oxoglutarate => oxaloacetate (M00011)
  Glyoxylate cycle (M00012)
  Glycolysis, core module involving three-carbon compounds (M00002)
  Gluconeogenesis, oxaloacetate => fructose-6P (M00003)
  Pentose phosphate pathway (Pentose phosphate cycle) (M00004)
  PRPP biosynthesis, ribose-5P => PRPP (M00005)
  Pentose phosphate pathway, oxidative phase, glucose-6P => ribulose-5P (M00006)
  Glycolysis (Embden-Meyerhof pathway), glucose => pyruvate (M00001)
  NAD biosynthesis, aspartate => quinolinate => NAD (M00115)
  Glutathione biosynthesis, glutamate => glutathione (M00118)
  Pentose phosphate pathway, non-oxidative phase, fructose-6P => ribose-5P (M00007)
  Citrate cycle (TCA cycle, Krebs cycle) (M00009)
  Proline biosynthesis, glutamate => proline (M00015)
  Lysine biosynthesis, succinyl-DAP pathway, aspartate => lysine (M00016)
  Threonine biosynthesis, aspartate => homoserine => threonine (M00018)
  Coenzyme A biosynthesis, pantothenate => CoA (M00120)
  Cobalamin biosynthesis, cobyrinate a,c-diamide => cobalamin (M00122)
  Propanoyl-CoA metabolism, propanoyl-CoA => succinyl-CoA (M00741)
  Assimilatory sulfate reduction, sulfate => H2S (M00176)
  Cytochrome bc1 complex respiratory unit (M00151)
  Cytochrome c oxidase, prokaryotes (M00155)
  UDP-Glc biosynthesis, Glc => UDP-Glc (M00549)
  Glycine cleavage system (M00621)
  Cytochrome o ubiquinol oxidase (M00417)
  Assimilatory nitrate reduction, nitrate => ammonia (M00531)
  Sulfur oxidation, SOX system, thiosulfate => sulfate (M00595)
  Trehalose biosynthesis, D-glucose-1P => trehalose (M00565)
  Isoleucine biosynthesis, threonine => 2-oxobutanoate => isoleucine (M00570)
  F-type ATPase, prokaryotes and chloroplasts (M00157)
  Leucine biosynthesis, 2-oxoisovalerate => 2-oxoisocaproate (M00432)
  Fatty acid biosynthesis, initiation (M00082)
  Fatty acid biosynthesis, elongation (M00083)
  CAM (Crassulacean acid metabolism), dark (M00168)
  Pyruvate oxidation, pyruvate => acetyl-CoA (M00307)
  beta-Oxidation (M00087)
  Phosphatidylcholine (PC) biosynthesis, PE => PC (M00091)
  Phosphatidylethanolamine (PE) biosynthesis, PA => PS => PE (M00093)
  CAM (Crassulacean acid metabolism), light (M00169)
  Arginine biosynthesis, ornithine => arginine (M00844)
  Glycogen biosynthesis, glucose-1P => glycogen/starch (M00854)
  Lipoic acid biosynthesis, plants and bacteria, octanoyl-ACP => dihydrolipoyl-E2/H (M00881)
  Molybdenum cofactor biosynthesis, GTP => molybdenum cofactor (M00880)
  Proline degradation, proline => glutamate (M00970)
  Guanine ribonucleotide degradation, GMP => Urate (M00959)
  Cobalamin biosynthesis, aerobic, uroporphyrinogen III => precorrin 2 => cobyrinate a,c-diamide (M00925)
  Adenine ribonucleotide degradation, AMP => Urate (M00958)
  GDP-L-Fuc biosynthesis, GDP-Man => GDP-L-Fuc (M01016)
  PreQ1 biosynthesis, GTP => 7-Aminomethyl-7-deazaguanine (M00988)
  UDP-GlcA/GalA biosynthesis, UDP-Glc => UDP-GlcA => UDP-GalA (M00999)
  GDP-D-Rha4N biosynthesis, Fru-6P => GDP-D-Rha4N (M01006)
  GDP-Man biosynthesis, Fru-6P => GDP-Man (M01000)

[Related pathways]
  Glycolysis / Gluconeogenesis; Citrate cycle (TCA cycle); Pentose phosphate pathway; Pentose and glucuronate interconversions; Fructose and mannose metabolism; Galactose metabolism; Ascorbate and aldarate metabolism; Fatty acid biosynthesis; Fatty acid degradation; Secondary bile acid biosynthesis; Ubiquinone and other terpenoid-quinone biosynthesis; Oxidative phosphorylation; Arginine biosynthesis; Purine metabolism; Pyrimidine metabolism; Alanine, aspartate and glutamate metabolism; Glycine, serine and threonine metabolism; Monobactam biosynthesis; Cysteine and methionine metabolism; Valine, leucine and isoleucine degradation; Valine, leucine and isoleucine biosynthesis; Lysine biosynthesis; Lysine degradation; Arginine and proline metabolism; Carbapenem biosynthesis; Histidine metabolism; Tyrosine metabolism; Phenylalanine metabolism; Chlorocyclohexane and chlorobenzene degradation; Benzoate degradation; Fluorobenzoate degradation; Furfural degradation; Tryptophan metabolism; Phenylalanine, tyrosine and tryptophan biosynthesis; Novobiocin biosynthesis; Phenazine biosynthesis; beta-Alanine metabolism; Taurine and hypotaurine metabolism; Phosphonate and phosphinate metabolism; Selenocompound metabolism; Cyanoamino acid metabolism; D-Amino acid metabolism; Glutathione metabolism; Starch and sucrose metabolism; Other types of O-glycan biosynthesis; Mannose type O-glycan biosynthesis; Amino sugar and nucleotide sugar metabolism; Streptomycin biosynthesis; Polyketide sugar unit biosynthesis; Lipopolysaccharide biosynthesis; O-Antigen nucleotide sugar biosynthesis; Exopolysaccharide biosynthesis; Peptidoglycan biosynthesis; Teichoic acid biosynthesis; Glycerolipid metabolism; Inositol phosphate metabolism; Glycerophospholipid metabolism; Pyruvate metabolism; Dioxin degradation; Xylene degradation; Toluene degradation; Polycyclic aromatic hydrocarbon degradation; Chloroalkane and chloroalkene degradation; Naphthalene degradation; Aminobenzoate degradation; Glyoxylate and dicarboxylate metabolism; Nitrotoluene degradation; Propanoate metabolism; Styrene degradation; Butanoate metabolism; C5-Branched dibasic acid metabolism; One carbon pool by folate; Methane metabolism; Carbon fixation in photosynthetic organisms; Thiamine metabolism; Riboflavin metabolism; Vitamin B6 metabolism; Nicotinate and nicotinamide metabolism; Pantothenate and CoA biosynthesis; Biotin metabolism; Lipoic acid metabolism; Folate biosynthesis; Atrazine degradation; Porphyrin metabolism; Terpenoid backbone biosynthesis; Limonene degradation; Carotenoid biosynthesis; Pinene, camphor and geraniol degradation; Sesquiterpenoid and triterpenoid biosynthesis; Nitrogen metabolism; Sulfur metabolism; Caprolactam degradation; Degradation of flavonoids; Biosynthesis of various plant secondary metabolites; Biosynthesis of unsaturated fatty acids; Biosynthesis of enediyne antibiotics
